One subsystem of Carnobacterium_maltaromaticum_A39_bc83_testmultiplegenomes (TheMEMOLab/SalmonMicrobialGenomeAtlas_SMGA), a genome-scale metabolic model of Carnobacterium maltaromaticum: 5 reactions and 25 genes.

1. N-acetylglutamate synthase, EC 2.3.1.1
   Acetyl-CoA + L-glutamate => N-acetyl-L-glutamate(2-) + CoA + H+  (cytosol)
   Genes: (Carnobacterium_maltaromaticum_A39_bc83__testmultiplegenomes.RAST.CDS.1786 or Carnobacterium_maltaromaticum_A39_bc83__testmultiplegenomes.RAST.CDS.1787) or (Carnobacterium_maltaromaticum_A39_bc83__testmultiplegenomes.RAST.CDS.1813 or Carnobacterium_maltaromaticum_A39_bc83__testmultiplegenomes.RAST.CDS.1148 or Carnobacterium_maltaromaticum_A39_bc83__testmultiplegenomes.RAST.CDS.1781 or Carnobacterium_maltaromaticum_A39_bc83__testmultiplegenomes.RAST.CDS.1431 or Carnobacterium_maltaromaticum_A39_bc83__testmultiplegenomes.RAST.CDS.1028 or Carnobacterium_maltaromaticum_A39_bc83__testmultiplegenomes.RAST.CDS.663 or Carnobacterium_maltaromaticum_A39_bc83__testmultiplegenomes.RAST.CDS.69 or Carnobacterium_maltaromaticum_A39_bc83__testmultiplegenomes.RAST.CDS.3281 or Carnobacterium_maltaromaticum_A39_bc83__testmultiplegenomes.RAST.CDS.4166 or Carnobacterium_maltaromaticum_A39_bc83__testmultiplegenomes.RAST.CDS.2457 or Carnobacterium_maltaromaticum_A39_bc83__testmultiplegenomes.RAST.CDS.827 or Carnobacterium_maltaromaticum_A39_bc83__testmultiplegenomes.RAST.CDS.664 or Carnobacterium_maltaromaticum_A39_bc83__testmultiplegenomes.RAST.CDS.357 or Carnobacterium_maltaromaticum_A39_bc83__testmultiplegenomes.RAST.CDS.1633 or Carnobacterium_maltaromaticum_A39_bc83__testmultiplegenomes.RAST.CDS.3240 or Carnobacterium_maltaromaticum_A39_bc83__testmultiplegenomes.RAST.CDS.1196)

2. Acetylornithine deacetylase, reversible
   N(2)-acetyl-L-ornithine + H2O <=> Acetate + Ornithine  (cytosol)
   Genes: Carnobacterium_maltaromaticum_A39_bc83__testmultiplegenomes.RAST.CDS.3206 or Carnobacterium_maltaromaticum_A39_bc83__testmultiplegenomes.RAST.CDS.539 or Carnobacterium_maltaromaticum_A39_bc83__testmultiplegenomes.RAST.CDS.1248 or Carnobacterium_maltaromaticum_A39_bc83__testmultiplegenomes.RAST.CDS.1249

3. ornithine carbamoyltransferase, EC 2.1.3.3
   Carbamoyl phosphate + Ornithine <=> L-citrulline + H+ + phosphate  (cytosol)
   Genes: Carnobacterium_maltaromaticum_A39_bc83__testmultiplegenomes.RAST.CDS.1791 or Carnobacterium_maltaromaticum_A39_bc83__testmultiplegenomes.RAST.CDS.316

4. N-acetyl-g-glutamyl-phosphate reductase, EC 1.2.1.38
   2-acetamido-5-oxopentanoate + NADP+ + phosphate <=> N-acetyl-L-gamma-glutamyl phosphate(3-) + H+ + NADPH  (cytosol)
   Genes: Carnobacterium_maltaromaticum_A39_bc83__testmultiplegenomes.RAST.CDS.1785

5. L-Glutamate 5-Semialdehyde Dehydratase (Spontaneous)
   L-Glutamate 5-semialdehyde => 1-Pyrroline-5-carboxylate + H2O + H+  (cytosol)

Subsystem: Urea cycle